filtered-Reactions.tbl (DriesClose/Validation-PaRMMoSaHN): L-leucine biosynthesis
Organism: an organism or community that the file does not name
10 reactions and 6 genes.

- NAD + D-erythro-3-Methylmalate → CO2 + NADH + 2-Oxobutyrate in the cytosol. (2R,3S)-3-methylmalate:NAD+ oxidoreductase (EC 1.1.1.85), encoded by MAHDIM_06870.
- 2-Oxoglutarate + L-Leucine ⇌ L-Glutamate + 4MOP in the cytosol. L-Leucine:2-oxoglutarate aminotransferase (EC 2.6.1.42), encoded by MAHDIM_07335.
- 2-Oxoglutarate + L-Valine ⇌ L-Glutamate + 3-Methyl-2-oxobutanoate in the cytosol. L-Valine:2-oxoglutarate aminotransferase (EC 2.6.1.42), encoded by MAHDIM_07335.
- 2-Oxoglutarate + L-Isoleucine ⇌ L-Glutamate + 3MOP in the cytosol. L-Isoleucine:2-oxoglutarate aminotransferase (EC 2.6.1.42), encoded by MAHDIM_07335.
- H2O + Acetyl-CoA + 3-Methyl-2-oxobutanoate → H+ + CoA + 2-Isopropylmalate in the cytosol. acetyl-CoA:3-methyl-2-oxobutanoate C-acetyltransferase (thioester-hydrolysing, carboxymethyl-forming) (EC 2.3.3.13, 4.1.3.12), encoded by MAHDIM_06865.
- 2-Isopropylmalate ⇌ H2O + 2-Isopropylmaleate in the cytosol. 2-Isopropylmalate hydro-lyase (EC 4.2.1.33), encoded by MAHDIM_06875 and (MAHDIM_06880 or MAHDIM_06885).
- 3-Isopropylmalate ⇌ H2O + 2-Isopropylmaleate in the cytosol. 3-Isopropylmalate hydro-lyase (EC 4.2.1.33), encoded by MAHDIM_06875 and (MAHDIM_06880 or MAHDIM_06885).
- 2-Isopropylmalate ⇌ 3-Isopropylmalate in the cytosol. 3-isopropylmalate dehydratase (EC 4.2.1.33), encoded by MAHDIM_06875 and (MAHDIM_06880 or MAHDIM_06885).
- NAD + 3-Isopropylmalate ⇌ H+ + NADH + 2-isopropyl-3-oxosuccinate in the cytosol. 3-Isopropylmalate:NAD+ oxidoreductase (EC 1.1.1.85), encoded by MAHDIM_06870.
- NAD + 3-Isopropylmalate → CO2 + NADH + 4MOP in the cytosol. 3-isopropylmalate dehydrogenase (EC 1.1.1.85), encoded by MAHDIM_06870.